One subsystem of Negativibacillus_faecipullorum_corn_gapFilled_adapted (ParkinsonLab/Chicken_microbiome), a genome-scale metabolic model of an organism or community that the file does not name: 13 reactions and 37 genes.

reaction | equation | compartment | EC | gene rule | PMID
ATP phosphohydrolase (protein-secreting) | H2O + ATP → Phosphate + H+ + ADP | cytosol | 7.6.2.2, 3.6.3.44 | (k141_1026_4451_6031 or k141_1104_8854_10596 or k141_170_1771_3543 or k141_491_535_2112 or k141_844_2615_1053) and (k141_1026_2616_4145 or k141_1104_7205_8830 or k141_1119_1906_944 or k141_1119_2885_1896 or k141_1180_490_1872 or k141_1296_416_1366 or k141_1354_1970_159 or k141_1365_1473_511 or k141_1508_6978_7718 or k141_1625_2277_1396 or k141_1625_3323_2502 or k141_170_161_1732 or k141_236_1263_373 or k141_236_2359_1343 or k141_384_2775_1969 or k141_384_3817_2873 or k141_385_903_163 or k141_471_3144_4094 or k141_510_734_2254 or k141_548_1954_575 or k141_778_4_1686) and k141_1034_453_1064 and (k141_104_946_101 or k141_1577_3887_3300 or k141_895_700_1545) and (k141_1203_1372_2388 or k141_1393_2191_3162) and (k141_1214_845_2188 or k141_1393_3976_4467 or k141_676_1_732 or k141_895_77_661) | -
ATP:2'-deoxy-5-hydroxymethylcytidine-5'-diphosphate phosphotransferase | ATP + 2'-Deoxy-5-hydroxymethylcytidine-5'-diphosphate ⇌ ADP + 2'-Deoxy-5-hydroxymethylcytidine-5'-triphosphate | cytosol | 2.7.4.6 | k141_1648_5074_4448 | -
ATP:UDP phosphotransferase | ATP + UDP ⇌ ADP + UTP | cytosol | 2.7.4.6 | k141_1648_5074_4448 | -
ATP:GDP phosphotransferase | ATP + GDP ⇌ ADP + GTP | cytosol | 2.7.4.6 | k141_1648_5074_4448 | -
ATP:nucleoside-diphosphate phosphotransferase | ATP + NDP ⇌ ADP + NTP | cytosol | 2.7.4.6 | k141_1648_5074_4448 | -
ATP:CDP phosphotransferase | ATP + CDP ⇌ ADP + CTP | cytosol | 2.7.4.6 | k141_1648_5074_4448 | -
ATP:IDP phosphotransferase | ATP + IDP ⇌ ADP + ITP | cytosol | 2.7.4.6 | k141_1648_5074_4448 | -
ATP:dADP phosphotransferase | ATP + dADP ⇌ ADP + dATP | cytosol | 2.7.4.6 | k141_1648_5074_4448 | -
ATP:dGDP phosphotransferase | ATP + dGDP ⇌ ADP + dGTP | cytosol | 2.7.4.6 | k141_1648_5074_4448 | -
ATP:dTDP phosphotransferase | ATP + dTDP ⇌ ADP + TTP | cytosol | 2.7.4.6 | k141_1648_5074_4448 | -
ATP:dCDP phosphotransferase | ATP + dCDP ⇌ ADP + dCTP | cytosol | 2.7.4.6 | k141_1648_5074_4448 | -
ATP:dUDP phosphotransferase | ATP + dUDP ⇌ ADP + dUTP | cytosol | 2.7.4.6 | k141_1648_5074_4448 | -
ATP:dIDP phosphotransferase | ATP + dIDP ⇌ ADP + dITP | cytosol | 2.7.4.6 | k141_1648_5074_4448 | -

Subsystem: pyrimidine deoxyribonucleotides de novo biosynthesis I